A KEGG organism pathway
Organism: Enterobacter mori (Prokaryotes > Bacteria > Enterobacteria > Enterobacter)
The steps and any description are KEGG's general ones. This genome's genes are matched to them by orthology.

[Reaction sequence 1]
1. Acetyl-[acyl-carrier protein] + Malonyl-[acyl-carrier protein] => Acetoacetyl-[acp]. Acetyl-[acyl-carrier protein] + Malonyl-[acyl-carrier protein] <=> Acetoacetyl-[acp] + CO2 + Acyl-carrier protein (R04355, EC 2.3.1.179, 2.3.1.41). Catalysed by 3-oxoacyl-[acyl-carrier-protein] synthase I: fabB (L6Y89_15375), L6Y89_20960; 3-oxoacyl-[acyl-carrier-protein] synthase II: fabF (L6Y89_08285), L6Y89_20975.
2. Acetoacetyl-[acp] => (3R)-3-Hydroxybutanoyl-[acyl-carrier protein]. (3R)-3-Hydroxybutanoyl-[acyl-carrier protein] + NADP+ <=> Acetoacetyl-[acp] + NADPH + H+ (R04533, EC 1.1.1.100). Catalysed by 3-oxoacyl-[acyl-carrier protein] reductase: L6Y89_05755, fabG (L6Y89_08275), L6Y89_09950, L6Y89_20970.
3. (3R)-3-Hydroxybutanoyl-[acyl-carrier protein] => But-2-enoyl-[acyl-carrier protein]. (3R)-3-Hydroxybutanoyl-[acyl-carrier protein] <=> But-2-enoyl-[acyl-carrier protein] + H2O (R04428, EC 4.2.1.59). Catalysed by 3-hydroxyacyl-[acyl-carrier protein] dehydratase / trans-2-decenoyl-[acyl-carrier protein] isomerase: fabA (L6Y89_07530); 3-hydroxyacyl-[acyl-carrier-protein] dehydratase: fabZ (L6Y89_03910).
4. But-2-enoyl-[acyl-carrier protein] => Butyryl-[acp]. Butyryl-[acp] + NAD+ <=> But-2-enoyl-[acyl-carrier protein] + NADH + H+ (R04429, EC 1.3.1.9). Catalysed by enoyl-[acyl-carrier protein] reductase I: fabI (L6Y89_11855); enoyl-[acyl-carrier protein] reductase II: L6Y89_22505. Alternatively: Butyryl-[acp] + NADP+ <=> But-2-enoyl-[acyl-carrier protein] + NADPH + H+ (R04430, EC 1.3.1.10). Catalysed by enoyl-[acyl-carrier protein] reductase I: fabI.
5. Butyryl-[acp] + Malonyl-[acyl-carrier protein] => 3-Oxohexanoyl-[acp]. Butyryl-[acp] + Malonyl-[acyl-carrier protein] <=> 3-Oxohexanoyl-[acp] + CO2 + Acyl-carrier protein (R04952, EC 2.3.1.179, 2.3.1.41). Catalysed by 3-oxoacyl-[acyl-carrier-protein] synthase I: fabB, L6Y89_20960; 3-oxoacyl-[acyl-carrier-protein] synthase II: fabF, L6Y89_20975.
6. 3-Oxohexanoyl-[acp] => (3R)-3-Hydroxyhexanoyl-[acyl-carrier protein]. (3R)-3-Hydroxyhexanoyl-[acyl-carrier protein] + NADP+ <=> 3-Oxohexanoyl-[acp] + NADPH + H+ (R04953, EC 1.1.1.100). Catalysed by 3-oxoacyl-[acyl-carrier protein] reductase: L6Y89_05755, fabG, L6Y89_09950, L6Y89_20970.
7. (3R)-3-Hydroxyhexanoyl-[acyl-carrier protein] => trans-Hex-2-enoyl-[acp]. (3R)-3-Hydroxyhexanoyl-[acyl-carrier protein] <=> trans-Hex-2-enoyl-[acp] + H2O (R04954, EC 4.2.1.59). Catalysed by 3-hydroxyacyl-[acyl-carrier protein] dehydratase / trans-2-decenoyl-[acyl-carrier protein] isomerase: fabA; 3-hydroxyacyl-[acyl-carrier-protein] dehydratase: fabZ.
8. trans-Hex-2-enoyl-[acp] => Hexanoyl-[acp]. Hexanoyl-[acp] + NAD+ <=> trans-Hex-2-enoyl-[acp] + NADH + H+ (R04955, EC 1.3.1.9). Catalysed by enoyl-[acyl-carrier protein] reductase I: fabI; enoyl-[acyl-carrier protein] reductase II: L6Y89_22505. Alternatively: Hexanoyl-[acp] + NADP+ <=> trans-Hex-2-enoyl-[acp] + NADPH + H+ (R04956, EC 1.3.1.10). Catalysed by enoyl-[acyl-carrier protein] reductase I: fabI.
9. Hexanoyl-[acp] + Malonyl-[acyl-carrier protein] => 3-Oxooctanoyl-[acp]. Hexanoyl-[acp] + Malonyl-[acyl-carrier protein] <=> 3-Oxooctanoyl-[acp] + CO2 + Acyl-carrier protein (R04957, EC 2.3.1.179, 2.3.1.41). Catalysed by 3-oxoacyl-[acyl-carrier-protein] synthase I: fabB, L6Y89_20960; 3-oxoacyl-[acyl-carrier-protein] synthase II: fabF, L6Y89_20975.
10. 3-Oxooctanoyl-[acp] => (3R)-3-Hydroxyoctanoyl-[acyl-carrier protein]. (3R)-3-Hydroxyoctanoyl-[acyl-carrier protein] + NADP+ <=> 3-Oxooctanoyl-[acp] + NADPH + H+ (R04536, EC 1.1.1.100). Catalysed by 3-oxoacyl-[acyl-carrier protein] reductase: L6Y89_05755, fabG, L6Y89_09950, L6Y89_20970.
11. (3R)-3-Hydroxyoctanoyl-[acyl-carrier protein] => trans-Oct-2-enoyl-[acp]. (3R)-3-Hydroxyoctanoyl-[acyl-carrier protein] <=> trans-Oct-2-enoyl-[acp] + H2O (R04537, EC 4.2.1.59). Catalysed by 3-hydroxyacyl-[acyl-carrier protein] dehydratase / trans-2-decenoyl-[acyl-carrier protein] isomerase: fabA; 3-hydroxyacyl-[acyl-carrier-protein] dehydratase: fabZ.
12. trans-Oct-2-enoyl-[acp] => Octanoyl-[acp]. Octanoyl-[acp] + NAD+ <=> trans-Oct-2-enoyl-[acp] + NADH + H+ (R04958, EC 1.3.1.9). Catalysed by enoyl-[acyl-carrier protein] reductase I: fabI; enoyl-[acyl-carrier protein] reductase II: L6Y89_22505. Alternatively: Octanoyl-[acp] + NADP+ <=> trans-Oct-2-enoyl-[acp] + NADPH + H+ (R04959, EC 1.3.1.10). Catalysed by enoyl-[acyl-carrier protein] reductase I: fabI.
13. Octanoyl-[acp] + Malonyl-[acyl-carrier protein] => 3-Oxodecanoyl-[acp]. Octanoyl-[acp] + Malonyl-[acyl-carrier protein] <=> 3-Oxodecanoyl-[acp] + CO2 + Acyl-carrier protein (R04960, EC 2.3.1.179, 2.3.1.41). Catalysed by 3-oxoacyl-[acyl-carrier-protein] synthase I: fabB, L6Y89_20960; 3-oxoacyl-[acyl-carrier-protein] synthase II: fabF, L6Y89_20975.
14. 3-Oxodecanoyl-[acp] => (3R)-3-Hydroxydecanoyl-[acyl-carrier protein]. (3R)-3-Hydroxydecanoyl-[acyl-carrier protein] + NADP+ <=> 3-Oxodecanoyl-[acp] + NADPH (R04534, EC 1.1.1.100). Catalysed by 3-oxoacyl-[acyl-carrier protein] reductase: L6Y89_05755, fabG, L6Y89_09950, L6Y89_20970.
15. (3R)-3-Hydroxydecanoyl-[acyl-carrier protein] => trans-Dec-2-enoyl-[acp]. (3R)-3-Hydroxydecanoyl-[acyl-carrier protein] <=> trans-Dec-2-enoyl-[acp] + H2O (R04535, EC 4.2.1.59). Catalysed by 3-hydroxyacyl-[acyl-carrier protein] dehydratase / trans-2-decenoyl-[acyl-carrier protein] isomerase: fabA; 3-hydroxyacyl-[acyl-carrier-protein] dehydratase: fabZ.
16. trans-Dec-2-enoyl-[acp] => Decanoyl-[acp]. Decanoyl-[acp] + NAD+ <=> trans-Dec-2-enoyl-[acp] + NADH + H+ (R04961, EC 1.3.1.9). Catalysed by enoyl-[acyl-carrier protein] reductase I: fabI; enoyl-[acyl-carrier protein] reductase II: L6Y89_22505. Alternatively: Decanoyl-[acp] + NADP+ <=> trans-Dec-2-enoyl-[acp] + NADPH + H+ (R04962, EC 1.3.1.10). Catalysed by enoyl-[acyl-carrier protein] reductase I: fabI.
17. Decanoyl-[acp] + Malonyl-[acyl-carrier protein] => 3-Oxododecanoyl-[acp]. Decanoyl-[acp] + Malonyl-[acyl-carrier protein] <=> 3-Oxododecanoyl-[acp] + CO2 + Acyl-carrier protein (R04963, EC 2.3.1.179, 2.3.1.41). Catalysed by 3-oxoacyl-[acyl-carrier-protein] synthase I: fabB, L6Y89_20960; 3-oxoacyl-[acyl-carrier-protein] synthase II: fabF, L6Y89_20975.
18. 3-Oxododecanoyl-[acp] => (3R)-3-Hydroxydodecanoyl-[acyl-carrier protein]. (3R)-3-Hydroxydodecanoyl-[acyl-carrier protein] + NADP+ <=> 3-Oxododecanoyl-[acp] + NADPH + H+ (R04964, EC 1.1.1.100). Catalysed by 3-oxoacyl-[acyl-carrier protein] reductase: L6Y89_05755, fabG, L6Y89_09950, L6Y89_20970.
19. (3R)-3-Hydroxydodecanoyl-[acyl-carrier protein] => trans-Dodec-2-enoyl-[acp]. (3R)-3-Hydroxydodecanoyl-[acyl-carrier protein] <=> trans-Dodec-2-enoyl-[acp] + H2O (R04965, EC 4.2.1.59). Catalysed by 3-hydroxyacyl-[acyl-carrier protein] dehydratase / trans-2-decenoyl-[acyl-carrier protein] isomerase: fabA; 3-hydroxyacyl-[acyl-carrier-protein] dehydratase: fabZ.
20. trans-Dodec-2-enoyl-[acp] => Dodecanoyl-[acyl-carrier protein]. Dodecanoyl-[acyl-carrier protein] + NAD+ <=> trans-Dodec-2-enoyl-[acp] + NADH + H+ (R04724, EC 1.3.1.9). Catalysed by enoyl-[acyl-carrier protein] reductase I: fabI; enoyl-[acyl-carrier protein] reductase II: L6Y89_22505. Alternatively: Dodecanoyl-[acyl-carrier protein] + NADP+ <=> trans-Dodec-2-enoyl-[acp] + NADPH + H+ (R04725, EC 1.3.1.10). Catalysed by enoyl-[acyl-carrier protein] reductase I: fabI.
21. Dodecanoyl-[acyl-carrier protein] + Malonyl-[acyl-carrier protein] => 3-Oxotetradecanoyl-[acp]. Dodecanoyl-[acyl-carrier protein] + Malonyl-[acyl-carrier protein] <=> 3-Oxotetradecanoyl-[acp] + CO2 + Acyl-carrier protein (R04726, EC 2.3.1.179, 2.3.1.41). Catalysed by 3-oxoacyl-[acyl-carrier-protein] synthase I: fabB, L6Y89_20960; 3-oxoacyl-[acyl-carrier-protein] synthase II: fabF, L6Y89_20975.
22. 3-Oxotetradecanoyl-[acp] => (3R)-3-Hydroxytetradecanoyl-[acyl-carrier protein]. (3R)-3-Hydroxytetradecanoyl-[acyl-carrier protein] + NADP+ <=> 3-Oxotetradecanoyl-[acp] + NADPH + H+ (R04566, EC 1.1.1.100). Catalysed by 3-oxoacyl-[acyl-carrier protein] reductase: L6Y89_05755, fabG, L6Y89_09950, L6Y89_20970.
23. (3R)-3-Hydroxytetradecanoyl-[acyl-carrier protein] => trans-Tetradec-2-enoyl-[acp]. (3R)-3-Hydroxytetradecanoyl-[acyl-carrier protein] <=> trans-Tetradec-2-enoyl-[acp] + H2O (R04568, EC 4.2.1.59). Catalysed by 3-hydroxyacyl-[acyl-carrier protein] dehydratase / trans-2-decenoyl-[acyl-carrier protein] isomerase: fabA; 3-hydroxyacyl-[acyl-carrier-protein] dehydratase: fabZ.
24. trans-Tetradec-2-enoyl-[acp] => Tetradecanoyl-[acp]. Tetradecanoyl-[acp] + NAD+ <=> trans-Tetradec-2-enoyl-[acp] + NADH + H+ (R04966, EC 1.3.1.9). Catalysed by enoyl-[acyl-carrier protein] reductase I: fabI; enoyl-[acyl-carrier protein] reductase II: L6Y89_22505. Alternatively: Tetradecanoyl-[acp] + NADP+ <=> trans-Tetradec-2-enoyl-[acp] + NADPH + H+ (R04967, EC 1.3.1.10). Catalysed by enoyl-[acyl-carrier protein] reductase I: fabI.
25. Tetradecanoyl-[acp] + Malonyl-[acyl-carrier protein] => 3-Oxohexadecanoyl-[acp]. Tetradecanoyl-[acp] + Malonyl-[acyl-carrier protein] <=> 3-Oxohexadecanoyl-[acp] + CO2 + Acyl-carrier protein (R04968, EC 2.3.1.179, 2.3.1.41). Catalysed by 3-oxoacyl-[acyl-carrier-protein] synthase I: fabB, L6Y89_20960; 3-oxoacyl-[acyl-carrier-protein] synthase II: fabF, L6Y89_20975.
26. 3-Oxohexadecanoyl-[acp] => (3R)-3-Hydroxypalmitoyl-[acyl-carrier protein]. (3R)-3-Hydroxypalmitoyl-[acyl-carrier protein] + NADP+ <=> 3-Oxohexadecanoyl-[acp] + NADPH + H+ (R04543, EC 1.1.1.100). Catalysed by 3-oxoacyl-[acyl-carrier protein] reductase: L6Y89_05755, fabG, L6Y89_09950, L6Y89_20970.
27. (3R)-3-Hydroxypalmitoyl-[acyl-carrier protein] => trans-Hexadec-2-enoyl-[acp]. (3R)-3-Hydroxypalmitoyl-[acyl-carrier protein] <=> trans-Hexadec-2-enoyl-[acp] + H2O (R04544, EC 4.2.1.59). Catalysed by 3-hydroxyacyl-[acyl-carrier protein] dehydratase / trans-2-decenoyl-[acyl-carrier protein] isomerase: fabA; 3-hydroxyacyl-[acyl-carrier-protein] dehydratase: fabZ.
28. trans-Hexadec-2-enoyl-[acp] => Hexadecanoyl-[acp]. Hexadecanoyl-[acp] + NAD+ <=> trans-Hexadec-2-enoyl-[acp] + NADH + H+ (R04969, EC 1.3.1.9). Catalysed by enoyl-[acyl-carrier protein] reductase I: fabI; enoyl-[acyl-carrier protein] reductase II: L6Y89_22505. Alternatively: Hexadecanoyl-[acp] + NADP+ <=> trans-Hexadec-2-enoyl-[acp] + NADPH + H+ (R04970, EC 1.3.1.10). Catalysed by enoyl-[acyl-carrier protein] reductase I: fabI.

[Reaction sequence 2 (genes listed for only part of it)]
1. Palmitoyl-CoA => trans-Hexadec-2-enoyl-CoA. Palmitoyl-CoA + FAD <=> trans-Hexadec-2-enoyl-CoA + FADH2 (R01279, EC 1.3.99.-). Catalysed by acyl-CoA dehydrogenase: fadE (L6Y89_04145).
2. trans-Hexadec-2-enoyl-CoA <=> (S)-3-Hydroxyhexadecanoyl-CoA. (S)-3-Hydroxyhexadecanoyl-CoA <=> trans-Hexadec-2-enoyl-CoA + H2O (R04738, EC 4.2.1.17). Catalysed by enoyl-CoA hydratase: L6Y89_10130; 3-hydroxyacyl-CoA dehydrogenase / enoyl-CoA hydratase / 3-hydroxybutyryl-CoA epimerase: fadJ (L6Y89_15425); 3-hydroxyacyl-CoA dehydrogenase / enoyl-CoA hydratase / 3-hydroxybutyryl-CoA epimerase / enoyl-CoA isomerase: fadB (L6Y89_21270).
3. (S)-3-Hydroxyhexadecanoyl-CoA <=> 3-Oxopalmitoyl-CoA. (S)-3-Hydroxyhexadecanoyl-CoA + NAD+ <=> 3-Oxopalmitoyl-CoA + NADH + H+ (R04737, EC 1.1.1.35). Catalysed by 3-hydroxyacyl-CoA dehydrogenase / enoyl-CoA hydratase / 3-hydroxybutyryl-CoA epimerase: fadJ; 3-hydroxyacyl-CoA dehydrogenase / enoyl-CoA hydratase / 3-hydroxybutyryl-CoA epimerase / enoyl-CoA isomerase: fadB.
4. 3-Oxopalmitoyl-CoA <=> Tetradecanoyl-CoA + Acetyl-CoA. Tetradecanoyl-CoA + Acetyl-CoA <=> CoA + 3-Oxopalmitoyl-CoA (R03991, EC 2.3.1.16). Catalysed by acetyl-CoA acyltransferase: fadI (L6Y89_15430), fadA (L6Y89_21275).
5. Tetradecanoyl-CoA => trans-Tetradec-2-enoyl-CoA. Tetradecanoyl-CoA + FAD <=> trans-Tetradec-2-enoyl-CoA + FADH2 (R03990, EC 1.3.99.-). Catalysed by acyl-CoA dehydrogenase: fadE.
6. trans-Tetradec-2-enoyl-CoA <=> (S)-3-Hydroxytetradecanoyl-CoA. (S)-3-Hydroxytetradecanoyl-CoA <=> trans-Tetradec-2-enoyl-CoA + H2O (R04740, EC 4.2.1.17). Catalysed by enoyl-CoA hydratase: L6Y89_10130; 3-hydroxyacyl-CoA dehydrogenase / enoyl-CoA hydratase / 3-hydroxybutyryl-CoA epimerase: fadJ; 3-hydroxyacyl-CoA dehydrogenase / enoyl-CoA hydratase / 3-hydroxybutyryl-CoA epimerase / enoyl-CoA isomerase: fadB.
7. (S)-3-Hydroxytetradecanoyl-CoA <=> 3-Oxotetradecanoyl-CoA. (S)-3-Hydroxytetradecanoyl-CoA + NAD+ <=> 3-Oxotetradecanoyl-CoA + NADH (R04739, EC 1.1.1.35). Catalysed by 3-hydroxyacyl-CoA dehydrogenase / enoyl-CoA hydratase / 3-hydroxybutyryl-CoA epimerase: fadJ; 3-hydroxyacyl-CoA dehydrogenase / enoyl-CoA hydratase / 3-hydroxybutyryl-CoA epimerase / enoyl-CoA isomerase: fadB.
8. 3-Oxotetradecanoyl-CoA <=> Lauroyl-CoA + Acetyl-CoA. Lauroyl-CoA + Acetyl-CoA <=> CoA + 3-Oxotetradecanoyl-CoA (R03858, EC 2.3.1.16). Catalysed by acetyl-CoA acyltransferase: fadI, fadA.
9. Lauroyl-CoA => 2-trans-Dodecenoyl-CoA. Lauroyl-CoA + FAD <=> 2-trans-Dodecenoyl-CoA + FADH2 (R03857, EC 1.3.99.-). Catalysed by acyl-CoA dehydrogenase: fadE.
10. 2-trans-Dodecenoyl-CoA <=> (S)-3-Hydroxydodecanoyl-CoA. (S)-3-Hydroxydodecanoyl-CoA <=> 2-trans-Dodecenoyl-CoA + H2O (R04170, EC 4.2.1.17). Catalysed by enoyl-CoA hydratase: L6Y89_10130; 3-hydroxyacyl-CoA dehydrogenase / enoyl-CoA hydratase / 3-hydroxybutyryl-CoA epimerase: fadJ; 3-hydroxyacyl-CoA dehydrogenase / enoyl-CoA hydratase / 3-hydroxybutyryl-CoA epimerase / enoyl-CoA isomerase: fadB.
11. (S)-3-Hydroxydodecanoyl-CoA <=> 3-Oxododecanoyl-CoA. (S)-3-Hydroxydodecanoyl-CoA + NAD+ <=> 3-Oxododecanoyl-CoA + NADH + H+ (R04741, EC 1.1.1.35). Catalysed by 3-hydroxyacyl-CoA dehydrogenase / enoyl-CoA hydratase / 3-hydroxybutyryl-CoA epimerase: fadJ; 3-hydroxyacyl-CoA dehydrogenase / enoyl-CoA hydratase / 3-hydroxybutyryl-CoA epimerase / enoyl-CoA isomerase: fadB.
12. 3-Oxododecanoyl-CoA <=> Decanoyl-CoA + Acetyl-CoA. Decanoyl-CoA + Acetyl-CoA <=> CoA + 3-Oxododecanoyl-CoA (R04742, EC 2.3.1.16). Catalysed by acetyl-CoA acyltransferase: fadI, fadA.
13. Decanoyl-CoA => trans-Dec-2-enoyl-CoA. Decanoyl-CoA + FAD <=> trans-Dec-2-enoyl-CoA + FADH2 (R04754, EC 1.3.99.-). Catalysed by acyl-CoA dehydrogenase: fadE.
14. trans-Dec-2-enoyl-CoA <=> (S)-Hydroxydecanoyl-CoA. (S)-Hydroxydecanoyl-CoA <=> trans-Dec-2-enoyl-CoA + H2O (R04744, EC 4.2.1.17). Catalysed by enoyl-CoA hydratase: L6Y89_10130; 3-hydroxyacyl-CoA dehydrogenase / enoyl-CoA hydratase / 3-hydroxybutyryl-CoA epimerase: fadJ; 3-hydroxyacyl-CoA dehydrogenase / enoyl-CoA hydratase / 3-hydroxybutyryl-CoA epimerase / enoyl-CoA isomerase: fadB.
15. (S)-Hydroxydecanoyl-CoA <=> 3-Oxodecanoyl-CoA. Reaction R04743. No gene is listed for this step.
16. 3-Oxodecanoyl-CoA <=> Octanoyl-CoA + Acetyl-CoA. Octanoyl-CoA + Acetyl-CoA <=> CoA + 3-Oxodecanoyl-CoA (R03778, EC 2.3.1.16). Catalysed by acetyl-CoA acyltransferase: fadI, fadA.
17. Octanoyl-CoA => trans-Oct-2-enoyl-CoA. Octanoyl-CoA + FAD <=> trans-Oct-2-enoyl-CoA + FADH2 (R03777, EC 1.3.99.-). Catalysed by acyl-CoA dehydrogenase: fadE.
18. trans-Oct-2-enoyl-CoA <=> (S)-3-Hydroxyoctanoyl-CoA. (S)-3-Hydroxyoctanoyl-CoA <=> trans-Oct-2-enoyl-CoA + H2O (R04746, EC 4.2.1.17). Catalysed by enoyl-CoA hydratase: L6Y89_10130; 3-hydroxyacyl-CoA dehydrogenase / enoyl-CoA hydratase / 3-hydroxybutyryl-CoA epimerase: fadJ; 3-hydroxyacyl-CoA dehydrogenase / enoyl-CoA hydratase / 3-hydroxybutyryl-CoA epimerase / enoyl-CoA isomerase: fadB.
19. (S)-3-Hydroxyoctanoyl-CoA <=> 3-Oxooctanoyl-CoA. (S)-3-Hydroxyoctanoyl-CoA + NAD+ <=> 3-Oxooctanoyl-CoA + NADH + H+ (R04745, EC 1.1.1.35). Catalysed by 3-hydroxyacyl-CoA dehydrogenase / enoyl-CoA hydratase / 3-hydroxybutyryl-CoA epimerase: fadJ; 3-hydroxyacyl-CoA dehydrogenase / enoyl-CoA hydratase / 3-hydroxybutyryl-CoA epimerase / enoyl-CoA isomerase: fadB.
20. 3-Oxooctanoyl-CoA <=> Hexanoyl-CoA + Acetyl-CoA. Hexanoyl-CoA + Acetyl-CoA <=> CoA + 3-Oxooctanoyl-CoA (R04747, EC 2.3.1.16). Catalysed by acetyl-CoA acyltransferase: fadI, fadA.
21. Hexanoyl-CoA => trans-Hex-2-enoyl-CoA. Hexanoyl-CoA + FAD <=> trans-Hex-2-enoyl-CoA + FADH2 (R04751, EC 1.3.99.-). Catalysed by acyl-CoA dehydrogenase: fadE.
22. trans-Hex-2-enoyl-CoA <=> (S)-Hydroxyhexanoyl-CoA. (S)-Hydroxyhexanoyl-CoA <=> trans-Hex-2-enoyl-CoA + H2O (R04749, EC 4.2.1.17). Catalysed by enoyl-CoA hydratase: L6Y89_10130; 3-hydroxyacyl-CoA dehydrogenase / enoyl-CoA hydratase / 3-hydroxybutyryl-CoA epimerase: fadJ; 3-hydroxyacyl-CoA dehydrogenase / enoyl-CoA hydratase / 3-hydroxybutyryl-CoA epimerase / enoyl-CoA isomerase: fadB.
23. (S)-Hydroxyhexanoyl-CoA <=> 3-Oxohexanoyl-CoA. (S)-Hydroxyhexanoyl-CoA + NAD+ <=> 3-Oxohexanoyl-CoA + NADH + H+ (R04748, EC 1.1.1.35). Catalysed by 3-hydroxyacyl-CoA dehydrogenase / enoyl-CoA hydratase / 3-hydroxybutyryl-CoA epimerase: fadJ; 3-hydroxyacyl-CoA dehydrogenase / enoyl-CoA hydratase / 3-hydroxybutyryl-CoA epimerase / enoyl-CoA isomerase: fadB.
24. 3-Oxohexanoyl-CoA <=> Butanoyl-CoA + Acetyl-CoA. Acetyl-CoA + Butanoyl-CoA <=> CoA + 3-Oxohexanoyl-CoA (R01177, EC 2.3.1.16, 2.3.1.9). Catalysed by acetyl-CoA C-acetyltransferase: L6Y89_17615; acetyl-CoA acyltransferase: fadI, fadA.
25. Butanoyl-CoA <=> Crotonoyl-CoA. Butanoyl-CoA + FAD <=> FADH2 + Crotonoyl-CoA (R01175, EC 1.3.99.-). Catalysed by acyl-CoA dehydrogenase: fadE.
26. Crotonoyl-CoA <=> (S)-3-Hydroxybutanoyl-CoA. (S)-3-Hydroxybutanoyl-CoA <=> Crotonoyl-CoA + H2O (R03026, EC 4.2.1.17). Catalysed by enoyl-CoA hydratase: L6Y89_10130; 3-hydroxyacyl-CoA dehydrogenase / enoyl-CoA hydratase / 3-hydroxybutyryl-CoA epimerase: fadJ; 3-hydroxyacyl-CoA dehydrogenase / enoyl-CoA hydratase / 3-hydroxybutyryl-CoA epimerase / enoyl-CoA isomerase: fadB.
27. (S)-3-Hydroxybutanoyl-CoA <=> Acetoacetyl-CoA. (S)-3-Hydroxybutanoyl-CoA + NAD+ <=> Acetoacetyl-CoA + NADH + H+ (R01975, EC 1.1.1.35). Catalysed by 3-hydroxyacyl-CoA dehydrogenase / enoyl-CoA hydratase / 3-hydroxybutyryl-CoA epimerase: fadJ; 3-hydroxyacyl-CoA dehydrogenase / enoyl-CoA hydratase / 3-hydroxybutyryl-CoA epimerase / enoyl-CoA isomerase: fadB.
28. Acetoacetyl-CoA <=> Acetyl-CoA. 2 Acetyl-CoA <=> CoA + Acetoacetyl-CoA (R00238, EC 2.3.1.16, 2.3.1.9). Catalysed by acetyl-CoA C-acetyltransferase: L6Y89_17615; acetyl-CoA acyltransferase: fadI, fadA.

[Reaction sequence 3 (genes listed for only part of it)]
1. Acetyl-CoA => Malonyl-CoA. ATP + Acetyl-CoA + HCO3- <=> ADP + Orthophosphate + Malonyl-CoA (R00742, EC 6.4.1.2). Catalysed by acetyl-CoA carboxylase, biotin carboxylase subunit: accC (L6Y89_19920); acetyl-CoA carboxylase carboxyl transferase subunit alpha: accA (L6Y89_03935); acetyl-CoA carboxylase carboxyl transferase subunit beta: accD (L6Y89_15340); acetyl-CoA carboxylase biotin carboxyl carrier protein: accB (L6Y89_19915).
2. Malonyl-CoA => Malonyl-[acyl-carrier protein]. Malonyl-CoA + Acyl-carrier protein <=> CoA + Malonyl-[acyl-carrier protein] (R01626, EC 2.3.1.39). Catalysed by [acyl-carrier-protein] S-malonyltransferase: fabD (L6Y89_08270).
3. From the substrate of step 1: Acetyl-CoA => Acetyl-[acyl-carrier protein]. Reaction R01624. No gene is listed for this step.
4. Acetyl-[acyl-carrier protein] + Malonyl-[acyl-carrier protein] => Acetoacetyl-[acp]. Reaction R04355 (fabB, L6Y89_20960, fabF, L6Y89_20975), as in step 1 of reaction sequence 1.
- Alternative to steps 3-4: Acetyl-CoA + Malonyl-[acyl-carrier protein] => Acetoacetyl-[acp]. Acetyl-CoA + Malonyl-[acyl-carrier protein] <=> Acetoacetyl-[acp] + CoA + CO2 (R10707, EC 2.3.1.180). Catalysed by 3-oxoacyl-[acyl-carrier-protein] synthase III: L6Y89_08265.

[Further reactions]
- Hexadecanoic acid => Palmitoyl-CoA. ATP + Hexadecanoic acid + CoA <=> AMP + Palmitoyl-CoA + Diphosphate (R01280, EC 6.2.1.3). Catalysed by long-chain-fatty-acid---CoA ligase: fadD (L6Y89_12765).
- Hexadecanoyl-[acp] => 3-Oxostearoyl-[acp]. Hexadecanoyl-[acp] + Malonyl-[acyl-carrier protein] <=> 3-Oxostearoyl-[acp] + Acyl-carrier protein + CO2 (R07762, EC 2.3.1.179, 2.3.1.41). Catalysed by 3-oxoacyl-[acyl-carrier-protein] synthase I: fabB, L6Y89_20960; 3-oxoacyl-[acyl-carrier-protein] synthase II: fabF, L6Y89_20975.
- 3-Oxostearoyl-[acp] => (3R)-3-Hydroxyoctadecanoyl-[acyl-carrier protein]. 3-Oxostearoyl-[acp] + NADPH + H+ <=> (3R)-3-Hydroxyoctadecanoyl-[acyl-carrier protein] + NADP+ (R07763, EC 1.1.1.100). Catalysed by 3-oxoacyl-[acyl-carrier protein] reductase: L6Y89_05755, fabG, L6Y89_09950, L6Y89_20970.
- (3R)-3-Hydroxyoctadecanoyl-[acyl-carrier protein] => (2E)-Octadecenoyl-[acp]. (3R)-3-Hydroxyoctadecanoyl-[acyl-carrier protein] <=> (2E)-Octadecenoyl-[acp] + H2O (R07764, EC 2.3.1.-, 4.2.1.-). Catalysed by 3-hydroxyacyl-[acyl-carrier-protein] dehydratase: fabZ.
- (2E)-Octadecenoyl-[acp] => Octadecanoyl-[acyl-carrier protein]. (2E)-Octadecenoyl-[acp] + NADH + H+ <=> Octadecanoyl-[acyl-carrier protein] + NAD+ (R07765, EC 1.3.1.9). Catalysed by enoyl-[acyl-carrier protein] reductase I: fabI; enoyl-[acyl-carrier protein] reductase II: L6Y89_22505.

Name of this pathway: Fatty acid metabolism - Enterobacter mori
KEGG pathway emor01212
Class: Pathway map

[Modules complete in this genome]
- beta-Oxidation, acyl-CoA synthesis (M00086)
- Fatty acid biosynthesis, initiation (M00082)
- Fatty acid biosynthesis, elongation (M00083)
- beta-Oxidation (M00087)
